AGORA2 Butyricicoccus nov ERR2221182: Urea cycle
Organism: Butyricicoccus nov ERR2221182
6 reactions and 6 genes.

1. N-acetylglutamate synthase, EC 2.3.1.1
   Acetyl-CoA + L-glutamate → N-acetyl-L-glutamate(2-) + Coenzyme A + proton  (cytosol)
   Genes: ERR2221182.contigs.RAST.CDS.757
   MetaNetX MNXR30582

2. Acetylornithine deacetylase, reversible, EC 3.5.1.14, 3.5.1.16
   N(2)-acetyl-L-ornithine + Water ⇌ Acetate + Ornithine  (cytosol)
   Genes: ERR2221182.contigs.RAST.CDS.325
   MetaNetX MNXR30607

3. ornithine carbamoyltransferase, EC 2.1.3.3
   Carbamoyl phosphate + Ornithine ⇌ L-citrulline + proton + hydrogenphosphate  (cytosol)
   Genes: ERR2221182.contigs.RAST.CDS.754 or ERR2221182.contigs.RAST.CDS.326
   MetaNetX MNXR51003

4. N-acetyl-g-glutamyl-phosphate reductase, EC 1.2.1.38
   2-acetamido-5-oxopentanoate + Nicotinamide adenine dinucleotide phosphate + hydrogenphosphate ⇌ N-acetyl-L-gamma-glutamyl phosphate(3-) + proton + Nicotinamide adenine dinucleotide phosphate - reduced  (cytosol)
   Genes: ERR2221182.contigs.RAST.CDS.758
   MetaNetX MNXR571

5. L-Glutamate 5-Semialdehyde Dehydratase (Spontaneous)
   L-Glutamate 5-semialdehyde → 1-Pyrroline-5-carboxylate + Water + proton  (cytosol)
   Rhea 28237; KEGG R03314; MetaNetX MNXR99897

6. Spermidine Synthase, EC 2.5.1.16
   S-Adenosylmethioninamine + Putrescine → 5-Methylthioadenosine + proton + Spermidine  (cytosol)
   Genes: ERR2221182.contigs.RAST.CDS.1115
   KEGG R01920; MetaNetX MNXR95860

Genes: ERR2221182.contigs.RAST.CDS.757, ERR2221182.contigs.RAST.CDS.325, ERR2221182.contigs.RAST.CDS.758, ERR2221182.contigs.RAST.CDS.754, ERR2221182.contigs.RAST.CDS.326, ERR2221182.contigs.RAST.CDS.1115